Butanoate metabolism in Psychrobacter sp.
Subsystem of Psychrobacter_sp__S10_bc08__testmultiplegenomes_RAST_fbamodel_SEED_model (TheMEMOLab/SalmonMicrobialGenomeAtlas_SMGA), a genome-scale metabolic model of Psychrobacter sp.. It holds 3 reactions and 8 genes.
The model file names no subsystems; reactions are grouped by the subsystem or pathway that their identifiers have in BiGG, VMH, KEGG or MetaCyc, so a group may be only a fragment of its pathway.

1. rxn02527, EC 1.1.1.-
   NADH + H+ + Butanal → NAD + n-Butanol  (cytosol_0)
   Genes: Psychrobacter_sp._S10_bc08__testmultiplegenomes.RAST.CDS.2065

2. R Butane 2 3 diol NAD plus oxidoreductase, EC 1.1.1.4
   NAD + BDOH ⇌ NADH + H+ + (-)-acetoin  (cytosol_0)
   Genes: Psychrobacter_sp._S10_bc08__testmultiplegenomes.RAST.CDS.2373

3. Acetoacetate:CoA ligase (AMP-forming), EC 6.2.1.16
   ATP + CoA + Acetoacetate → PPi + AMP + H+ + Acetoacetyl-CoA  (cytosol_0)
   Genes: Psychrobacter_sp._S10_bc08__testmultiplegenomes.RAST.CDS.412 and (Psychrobacter_sp._S10_bc08__testmultiplegenomes.RAST.CDS.1164 or Psychrobacter_sp._S10_bc08__testmultiplegenomes.RAST.CDS.2406 or Psychrobacter_sp._S10_bc08__testmultiplegenomes.RAST.CDS.2472 or Psychrobacter_sp._S10_bc08__testmultiplegenomes.RAST.CDS.1166 or Psychrobacter_sp._S10_bc08__testmultiplegenomes.RAST.CDS.2473)

Genes: Psychrobacter_sp._S10_bc08__testmultiplegenomes.RAST.CDS.2065, Psychrobacter_sp._S10_bc08__testmultiplegenomes.RAST.CDS.2373, Psychrobacter_sp._S10_bc08__testmultiplegenomes.RAST.CDS.412, Psychrobacter_sp._S10_bc08__testmultiplegenomes.RAST.CDS.1164, Psychrobacter_sp._S10_bc08__testmultiplegenomes.RAST.CDS.2406, Psychrobacter_sp._S10_bc08__testmultiplegenomes.RAST.CDS.2472, Psychrobacter_sp._S10_bc08__testmultiplegenomes.RAST.CDS.1166, Psychrobacter_sp._S10_bc08__testmultiplegenomes.RAST.CDS.2473